Transport, periplasmatic in Escherichia coli KTE31 (part 6 of 6)
Subsystem of AGORA2 Escherichia coli KTE31, a genome-scale metabolic model of Escherichia coli KTE31, version 2.01. It holds 1072 reactions.

904. Glucuronate transport in via proton symport SCH 57871 Glucuronide, periplasmatic (SCH_57871_GLCt2pp)
   proton [periplasm] + SCH 57871 Glucuronide [periplasm] → proton [cytosol] + SCH 57871 Glucuronide [cytosol]

905. beta-glucuronidase reaction product export SCH 57871, periplasmatic (SCH_57871tepp)
   SCH 57871 [cytosol] → SCH 57871 [periplasm]

906. SCH 57871 diffusion extracellular to periplasm (SCH_57871tex)
   SCH 57871 [extracellular space] ⇌ SCH 57871 [periplasm]

907. D-serine diffusion extracellular to periplasm (SER_Dtex)
   D-serine [extracellular space] ⇌ D-serine [periplasm]

908. d_Serine transport via proton symport, periplasmatic (DSERt2rpp)
   proton [periplasm] + D-serine [periplasm] ⇌ proton [cytosol] + D-serine [cytosol]

909. L-serine diffusion extracellular to periplasm (SER_Ltex)
   L-serine [extracellular space] ⇌ L-serine [periplasm]

910. Major Facilitator (Mfs) Tcdb:2.A.18.8.1, periplasmatic (r2471pp)
   proton [periplasm] + L-serine [periplasm] → proton [cytosol] + L-serine [cytosol]

911. Major Facilitator (Mfs) Tcdb:2.A.1.44.1, periplasmatic (r2526pp)
   L-serine [periplasm] ⇌ L-serine [cytosol]

912. Nw 1689 Acyl Glucuronide diffusion extracellular to periplasm (SFND_1689_GLCtex)
   Nw 1689 Acyl Glucuronide [extracellular space] ⇌ Nw 1689 Acyl Glucuronide [periplasm]

913. Glucuronate transport in via proton symport Nw 1689 Acyl Glucuronide, periplasmatic (SFND_1689_GLCt2pp)
   proton [periplasm] + Nw 1689 Acyl Glucuronide [periplasm] → proton [cytosol] + Nw 1689 Acyl Glucuronide [cytosol]

914. beta-glucuronidase reaction product export Nw 1689 (N-Dealkylated Safinamide), periplasmatic (SFND_1689tepp)
   Nw 1689 (N-Dealkylated Safinamide) [cytosol] → Nw 1689 (N-Dealkylated Safinamide) [periplasm]

915. Nw 1689 (N-Dealkylated Safinamide) diffusion extracellular to periplasm (SFND_1689tex)
   Nw 1689 (N-Dealkylated Safinamide) [extracellular space] ⇌ Nw 1689 (N-Dealkylated Safinamide) [periplasm]

916. Sulfathiazole Glucuronide diffusion extracellular to periplasm (SFTZ_GLCtex)
   Sulfathiazole Glucuronide [extracellular space] ⇌ Sulfathiazole Glucuronide [periplasm]

917. Glucuronate transport in via proton symport Sulfathiazole Glucuronide, periplasmatic (SFTZ_GLCt2pp)
   proton [periplasm] + Sulfathiazole Glucuronide [periplasm] → proton [cytosol] + Sulfathiazole Glucuronide [cytosol]

918. beta-glucuronidase reaction product export Sulfathiazole, periplasmatic (SFTZtepp)
   Sulfathiazole [cytosol] → Sulfathiazole [periplasm]

919. Sulfathiazole diffusion extracellular to periplasm (SFTZtex)
   Sulfathiazole [extracellular space] ⇌ Sulfathiazole [periplasm]

920. Siroheme diffusion extracellular to periplasm (SHEMEtex)
   Siroheme [extracellular space] ⇌ Siroheme [periplasm]

921. Siroheme transport via ABC system, periplasmatic (SHEMEabcpp)
   ATP [cytosol] + Water [cytosol] + Siroheme [periplasm] → ADP [cytosol] + proton [cytosol] + hydrogenphosphate [cytosol] + Siroheme [cytosol]

922. simvastatin-acyl-glucuronide diffusion extracellular to periplasm (SIMVGLUCtex)
   simvastatin-acyl-glucuronide [extracellular space] ⇌ simvastatin-acyl-glucuronide [periplasm]

923. Glucuronate transport in via proton symport simvastatin-acyl-glucuronide, periplasmatic (SIMVGLUCt2pp)
   proton [periplasm] + simvastatin-acyl-glucuronide [periplasm] → proton [cytosol] + simvastatin-acyl-glucuronide [cytosol]

924. 2-Sulfamoylacetylphenol Glucuronide diffusion extracellular to periplasm (SMAP_GLCtex)
   2-Sulfamoylacetylphenol Glucuronide [extracellular space] ⇌ 2-Sulfamoylacetylphenol Glucuronide [periplasm]

925. Glucuronate transport in via proton symport 2-Sulfamoylacetylphenol Glucuronide, periplasmatic (SMAP_GLCt2pp)
   proton [periplasm] + 2-Sulfamoylacetylphenol Glucuronide [periplasm] → proton [cytosol] + 2-Sulfamoylacetylphenol Glucuronide [cytosol]

926. beta-glucuronidase reaction product export 2-Sulfamoylacetylphenol, periplasmatic (SMAPtepp)
   2-Sulfamoylacetylphenol [cytosol] → 2-Sulfamoylacetylphenol [periplasm]

927. 2-Sulfamoylacetylphenol diffusion extracellular to periplasm (SMAPtex)
   2-Sulfamoylacetylphenol [extracellular space] ⇌ 2-Sulfamoylacetylphenol [periplasm]

928. beta-glucuronidase reaction product export simvastatin dihydroxy acid form, periplasmatic (SMVACIDtepp)
   simvastatin dihydroxy acid form [cytosol] → simvastatin dihydroxy acid form [periplasm]

929. simvastatin dihydroxy acid form diffusion extracellular to periplasm (SMVACIDtex)
   simvastatin dihydroxy acid form [extracellular space] ⇌ simvastatin dihydroxy acid form [periplasm]

930. SN38 glucuronide diffusion extracellular to periplasm (SN38Gtex)
   SN38 glucuronide [extracellular space] ⇌ SN38 glucuronide [periplasm]

931. Glucuronate transport in via proton symport SN38 glucuronide, periplasmatic (SN38Gt2pp)
   proton [periplasm] + SN38 glucuronide [periplasm] → proton [cytosol] + SN38 glucuronide [cytosol]

932. beta-glucuronidase reaction product export SN-38 (active metabolite of irinotecan), periplasmatic (SN38tepp)
   SN-38 [cytosol] → SN-38 [periplasm]

933. SN-38 diffusion extracellular to periplasm (SN38tex)
   SN-38 [extracellular space] ⇌ SN-38 [periplasm]

934. sulfate diffusion extracellular to periplasm (SO4tex)
   sulfate [extracellular space] ⇌ sulfate [periplasm]

935. sulfate transport via ABC system, periplasmatic (SULabcpp), EC 3.6.3.25
   ATP [cytosol] + Water [cytosol] + sulfate [periplasm] → ADP [cytosol] + proton [cytosol] + hydrogenphosphate [cytosol] + sulfate [cytosol]

936. Spermidine diffusion extracellular to periplasm (SPMDtex)
   Spermidine [extracellular space] ⇌ Spermidine [periplasm]

937. spermidine transport via ABC system, periplasmatic (SPMDabcpp), EC 3.6.3.31
   ATP [cytosol] + Water [cytosol] + Spermidine [periplasm] → ADP [cytosol] + proton [cytosol] + hydrogenphosphate [cytosol] + Spermidine [cytosol]

938. Sulfinpyrazone Glucuronide diffusion extracellular to periplasm (SPZ_GLCtex)
   Sulfinpyrazone Glucuronide [extracellular space] ⇌ Sulfinpyrazone Glucuronide [periplasm]

939. Glucuronate transport in via proton symport Sulfinpyrazone Glucuronide, periplasmatic (SPZ_GLCt2pp)
   proton [periplasm] + Sulfinpyrazone Glucuronide [periplasm] → proton [cytosol] + Sulfinpyrazone Glucuronide [cytosol]

940. Sulfinpyrazone Sulfone Glucuronide diffusion extracellular to periplasm (SPZ_SFN_GLCtex)
   Sulfinpyrazone Sulfone Glucuronide [extracellular space] ⇌ Sulfinpyrazone Sulfone Glucuronide [periplasm]

941. Glucuronate transport in via proton symport Sulfinpyrazone Sulfone Glucuronide, periplasmatic (SPZ_SFN_GLCt2pp)
   proton [periplasm] + Sulfinpyrazone Sulfone Glucuronide [periplasm] → proton [cytosol] + Sulfinpyrazone Sulfone Glucuronide [cytosol]

942. beta-glucuronidase reaction product export Sulfinpyrazone Sulfone, periplasmatic (SPZ_SFNtepp)
   Sulfinpyrazone Sulfone [cytosol] → Sulfinpyrazone Sulfone [periplasm]

943. Sulfinpyrazone Sulfone diffusion extracellular to periplasm (SPZ_SFNtex)
   Sulfinpyrazone Sulfone [extracellular space] ⇌ Sulfinpyrazone Sulfone [periplasm]

944. beta-glucuronidase reaction product export Sulfinpyrazone, periplasmatic (SPZtepp)
   Sulfinpyrazone [cytosol] → Sulfinpyrazone [periplasm]

945. Sulfinpyrazone diffusion extracellular to periplasm (SPZtex)
   Sulfinpyrazone [extracellular space] ⇌ Sulfinpyrazone [periplasm]

946. Sitagliptin M3 (Ether Glucuronide Conjugate Of A Hydroxylated Derivative) diffusion extracellular to periplasm (STG_M3tex)
   Sitagliptin M3 (Ether Glucuronide Conjugate Of A Hydroxylated Derivative) [extracellular space] ⇌ Sitagliptin M3 (Ether Glucuronide Conjugate Of A Hydroxylated Derivative) [periplasm]

947. Glucuronate transport in via proton symport Sitagliptin M3 (Ether Glucuronide Conjugate Of A Hydroxylated Derivative), periplasm... <Preview truncated at 128 characters> (STG_M3t2pp)
   proton [periplasm] + Sitagliptin M3 (Ether Glucuronide Conjugate Of A Hydroxylated Derivative) [periplasm] → proton [cytosol] + Sitagliptin M3 (Ether Glucuronide Conjugate Of A Hydroxylated Derivative) [cytosol]

948. Sitagliptin M4 (N-Carbomyl Glucuronide Conjugate) diffusion extracellular to periplasm (STG_M4tex)
   Sitagliptin M4 (N-Carbomyl Glucuronide Conjugate) [extracellular space] ⇌ Sitagliptin M4 (N-Carbomyl Glucuronide Conjugate) [periplasm]

949. Glucuronate transport in via proton symport Sitagliptin M4 (N-Carbomyl Glucuronide Conjugate), periplasmatic (STG_M4t2pp)
   proton [periplasm] + Sitagliptin M4 (N-Carbomyl Glucuronide Conjugate) [periplasm] → proton [cytosol] + Sitagliptin M4 (N-Carbomyl Glucuronide Conjugate) [cytosol]

950. beta-glucuronidase reaction product export Sitagliptin, periplasmatic (STGtepp)
   Sitagliptin [cytosol] → Sitagliptin [periplasm]

951. Sitagliptin diffusion extracellular to periplasm (STGtex)
   Sitagliptin [extracellular space] ⇌ Sitagliptin [periplasm]

952. Sucrose diffusion extracellular to periplasm (SUCRtex)
   Sucrose [extracellular space] ⇌ Sucrose [periplasm]

953. sucrose transport via PEP:Pyr PTS, periplasmatic (SUCptspp)
   Phosphoenolpyruvate [cytosol] + Sucrose [periplasm] → Pyruvate [cytosol] + Sucrose 6-phosphate [cytosol]

954. sulfoacetate diffusion extracellular to periplasm (SULFACtex)
   sulfoacetate [extracellular space] ⇌ sulfoacetate [periplasm]

955. sulfoacetate transport via ABC system, periplasmatic (SULFACabcpp)
   ATP [cytosol] + Water [cytosol] + sulfoacetate [periplasm] → ADP [cytosol] + proton [cytosol] + hydrogenphosphate [cytosol] + sulfoacetate [cytosol]

956. S-4-Hydroxywarfarin Glucuronate diffusion extracellular to periplasm (S_4OH_WARF_GLCtex)
   S-4-Hydroxywarfarin Glucuronate [extracellular space] ⇌ S-4-Hydroxywarfarin Glucuronate [periplasm]

957. Glucuronate transport in via proton symport S-4-Hydroxywarfarin Glucuronate, periplasmatic (S_4OH_WARF_GLCt2pp)
   S-4-Hydroxywarfarin Glucuronate [periplasm] + proton [periplasm] → S-4-Hydroxywarfarin Glucuronate [cytosol] + proton [cytosol]

958. beta-glucuronidase reaction product export S-4-Hydroxywarfarin, periplasmatic (S_4OH_WARFtepp)
   S-4-Hydroxywarfarin [cytosol] → S-4-Hydroxywarfarin [periplasm]

959. S-4-Hydroxywarfarin diffusion extracellular to periplasm (S_4OH_WARFtex)
   S-4-Hydroxywarfarin [extracellular space] ⇌ S-4-Hydroxywarfarin [periplasm]

960. S-6-Hydroxywarfarin Glucuronate diffusion extracellular to periplasm (S_6OH_WARF_GLCtex)
   S-6-Hydroxywarfarin Glucuronate [extracellular space] ⇌ S-6-Hydroxywarfarin Glucuronate [periplasm]

961. Glucuronate transport in via proton symport S-6-Hydroxywarfarin Glucuronate, periplasmatic (S_6OH_WARF_GLCt2pp)
   S-6-Hydroxywarfarin Glucuronate [periplasm] + proton [periplasm] → S-6-Hydroxywarfarin Glucuronate [cytosol] + proton [cytosol]

962. beta-glucuronidase reaction product export S-6-Hydroxywarfarin, periplasmatic (S_6OH_WARFtepp)
   S-6-Hydroxywarfarin [cytosol] → S-6-Hydroxywarfarin [periplasm]

963. S-6-Hydroxywarfarin diffusion extracellular to periplasm (S_6OH_WARFtex)
   S-6-Hydroxywarfarin [extracellular space] ⇌ S-6-Hydroxywarfarin [periplasm]

964. N-(2-Methyl-3-Chlorophenyl)-Anthranilic Acid diffusion extracellular to periplasm (TATtex)
   N-(2-Methyl-3-Chlorophenyl)-Anthranilic Acid [extracellular space] ⇌ N-(2-Methyl-3-Chlorophenyl)-Anthranilic Acid [periplasm]

965. Glucuronate transport in via proton symport N-(2-Methyl-3-Chlorophenyl)-Anthranilic Acid, periplasmatic (TATt2pp)
   proton [periplasm] + N-(2-Methyl-3-Chlorophenyl)-Anthranilic Acid [periplasm] → proton [cytosol] + N-(2-Methyl-3-Chlorophenyl)-Anthranilic Acid [cytosol]

966. Taurine diffusion extracellular to periplasm (TAURtex)
   Taurine [extracellular space] ⇌ Taurine [periplasm]

967. taurine transport via ABC system, periplasmatic (TAURabcpp), EC 3.6.3.36
   ATP [cytosol] + Water [cytosol] + Taurine [periplasm] → ADP [cytosol] + proton [cytosol] + hydrogenphosphate [cytosol] + Taurine [cytosol]

968. Troglitazone Glucuronide diffusion extracellular to periplasm (TGZ_GLCtex)
   Troglitazone Glucuronide [extracellular space] ⇌ Troglitazone Glucuronide [periplasm]

969. Glucuronate transport in via proton symport Troglitazone Glucuronide, periplasmatic (TGZ_GLCt2pp)
   proton [periplasm] + Troglitazone Glucuronide [periplasm] → proton [cytosol] + Troglitazone Glucuronide [cytosol]

970. beta-glucuronidase reaction product export Troglitazone, periplasmatic (TGZtepp)
   Troglitazone [cytosol] → Troglitazone [periplasm]

971. Troglitazone diffusion extracellular to periplasm (TGZtex)
   Troglitazone [extracellular space] ⇌ Troglitazone [periplasm]

972. Thiamin diffusion extracellular to periplasm (THMtex)
   Thiamin [extracellular space] ⇌ Thiamin [periplasm]

973. thiamine transport via ABC system, periplasmatic (THMabcpp)
   ATP [cytosol] + Water [cytosol] + Thiamin [periplasm] → ADP [cytosol] + proton [cytosol] + hydrogenphosphate [cytosol] + Thiamin [cytosol]

974. L-threonine diffusion extracellular to periplasm (THR_Ltex)
   L-threonine [extracellular space] ⇌ L-threonine [periplasm]

975. L-threonine reversible transport via proton symport, periplasmatic (THRt2rpp)
   proton [periplasm] + L-threonine [periplasm] ⇌ proton [cytosol] + L-threonine [cytosol]

976. beta-glucuronidase reaction product export thiomethyl-sulphoxide-conjugate-acetaminophen, periplasmatic (THSACMPtepp)
   thiomethyl-sulphoxide-conjugate-acetaminophen [cytosol] → thiomethyl-sulphoxide-conjugate-acetaminophen [periplasm]

977. thiomethyl-sulphoxide-conjugate-acetaminophen diffusion extracellular to periplasm (THSACMPtex)
   thiomethyl-sulphoxide-conjugate-acetaminophen [extracellular space] ⇌ thiomethyl-sulphoxide-conjugate-acetaminophen [periplasm]

978. Thymidine diffusion extracellular to periplasm (THYMDtex)
   Thymidine [extracellular space] ⇌ Thymidine [periplasm]

979. Thymidine Transport in via Proton Symport Reversible, periplasmatic (THMDt2rpp)
   proton [periplasm] + Thymidine [periplasm] ⇌ proton [cytosol] + Thymidine [cytosol]

980. beta-glucuronidase reaction product export Tolfenamic Acid 1A, periplasmatic (TLF_A_1Atepp)
   Tolfenamic Acid 1A [cytosol] → Tolfenamic Acid 1A [periplasm]

981. Tolfenamic Acid 1A diffusion extracellular to periplasm (TLF_A_1Atex)
   Tolfenamic Acid 1A [extracellular space] ⇌ Tolfenamic Acid 1A [periplasm]

982. beta-glucuronidase reaction product export Tolfenamic Acid 1B, periplasmatic (TLF_A_1Btepp)
   Tolfenamic Acid 1B [cytosol] → Tolfenamic Acid 1B [periplasm]

983. Tolfenamic Acid 1B diffusion extracellular to periplasm (TLF_A_1Btex)
   Tolfenamic Acid 1B [extracellular space] ⇌ Tolfenamic Acid 1B [periplasm]

984. beta-glucuronidase reaction product export Tolfenamic Acid 1X, periplasmatic (TLF_A_1Xtepp)
   Tolfenamic Acid 1X [cytosol] → Tolfenamic Acid 1X [periplasm]

985. Tolfenamic Acid 1X diffusion extracellular to periplasm (TLF_A_1Xtex)
   Tolfenamic Acid 1X [extracellular space] ⇌ Tolfenamic Acid 1X [periplasm]

986. beta-glucuronidase reaction product export Tolfenamic Acid 2A, periplasmatic (TLF_A_2Atepp)
   Tolfenamic Acid 2A [cytosol] → Tolfenamic Acid 2A [periplasm]

987. Tolfenamic Acid 2A diffusion extracellular to periplasm (TLF_A_2Atex)
   Tolfenamic Acid 2A [extracellular space] ⇌ Tolfenamic Acid 2A [periplasm]

988. beta-glucuronidase reaction product export Tolfenamic Acid 2, periplasmatic (TLF_A_2tepp)
   Tolfenamic Acid 2 [cytosol] → Tolfenamic Acid 2 [periplasm]

989. Tolfenamic Acid 2 diffusion extracellular to periplasm (TLF_A_2tex)
   Tolfenamic Acid 2 [extracellular space] ⇌ Tolfenamic Acid 2 [periplasm]

990. beta-glucuronidase reaction product export Tolfenamic Acid 3, periplasmatic (TLF_A_3tepp)
   Tolfenamic Acid 3 [cytosol] → Tolfenamic Acid 3 [periplasm]

991. Tolfenamic Acid 3 diffusion extracellular to periplasm (TLF_A_3tex)
   Tolfenamic Acid 3 [extracellular space] ⇌ Tolfenamic Acid 3 [periplasm]

992. beta-glucuronidase reaction product export Tolfenamic Acid 4, periplasmatic (TLF_A_4tepp)
   Tolfenamic Acid 4 [cytosol] → Tolfenamic Acid 4 [periplasm]

993. Tolfenamic Acid 4 diffusion extracellular to periplasm (TLF_A_4tex)
   Tolfenamic Acid 4 [extracellular space] ⇌ Tolfenamic Acid 4 [periplasm]

994. N-(2-Hydroxymethyl-3-Chlorophenyl)-Anthranilic Acid  diffusion extracellular to periplasm (TLF_A_M1tex)
   N-(2-Hydroxymethyl-3-Chlorophenyl)-Anthranilic Acid [extracellular space] ⇌ N-(2-Hydroxymethyl-3-Chlorophenyl)-Anthranilic Acid [periplasm]

995. Glucuronate transport in via proton symport N-(2-Hydroxymethyl-3-Chlorophenyl)-Anthranilic Acid, periplasmatic (TLF_A_M1t2pp)
   proton [periplasm] + N-(2-Hydroxymethyl-3-Chlorophenyl)-Anthranilic Acid [periplasm] → proton [cytosol] + N-(2-Hydroxymethyl-3-Chlorophenyl)-Anthranilic Acid [cytosol]

996. N-(2-Hydroxymethyl-3-Chloro-4-Hydroxyphenyl)-Anthranilic Acid  diffusion extracellular to periplasm (TLF_A_M2tex)
   N-(2-Hydroxymethyl-3-Chloro-4-Hydroxyphenyl)-Anthranilic Acid [extracellular space] ⇌ N-(2-Hydroxymethyl-3-Chloro-4-Hydroxyphenyl)-Anthranilic Acid [periplasm]

997. Glucuronate transport in via proton symport N-(2-Hydroxymethyl-3-Chloro-4-Hydroxyphenyl)-Anthranilic Acid, periplasmatic (TLF_A_M2t2pp)
   proton [periplasm] + N-(2-Hydroxymethyl-3-Chloro-4-Hydroxyphenyl)-Anthranilic Acid [periplasm] → proton [cytosol] + N-(2-Hydroxymethyl-3-Chloro-4-Hydroxyphenyl)-Anthranilic Acid [cytosol]

998. N-(2-Formyl-3-Chlorophenyl) Anthranilic Acid  diffusion extracellular to periplasm (TLF_A_M3tex)
   N-(2-Formyl-3-Chlorophenyl) Anthranilic Acid [extracellular space] ⇌ N-(2-Formyl-3-Chlorophenyl) Anthranilic Acid [periplasm]

999. Glucuronate transport in via proton symport N-(2-Formyl-3-Chlorophenyl) Anthranilic Acid, periplasmatic (TLF_A_M3t2pp)
   proton [periplasm] + N-(2-Formyl-3-Chlorophenyl) Anthranilic Acid [periplasm] → proton [cytosol] + N-(2-Formyl-3-Chlorophenyl) Anthranilic Acid [cytosol]

1000. Tolfenamic Acid M4A diffusion extracellular to periplasm (TLF_A_M4Atex)
   Tolfenamic Acid M4A [extracellular space] ⇌ Tolfenamic Acid M4A [periplasm]

1001. Glucuronate transport in via proton symport Tolfenamic Acid M4A, periplasmatic (TLF_A_M4At2pp)
   proton [periplasm] + Tolfenamic Acid M4A [periplasm] → proton [cytosol] + Tolfenamic Acid M4A [cytosol]

1002. N-(2-Methyl-3- Chloro-4-Hydroxyphenyl)-Anthranilic Acid  diffusion extracellular to periplasm (TLF_A_M4tex)
   N-(2-Methyl-3- Chloro-4-Hydroxyphenyl)-Anthranilic Acid [extracellular space] ⇌ N-(2-Methyl-3- Chloro-4-Hydroxyphenyl)-Anthranilic Acid [periplasm]

1003. Glucuronate transport in via proton symport N-(2-Methyl-3- Chloro-4-Hydroxyphenyl)-Anthranilic Acid, periplasmatic (TLF_A_M4t2pp)
   proton [periplasm] + N-(2-Methyl-3- Chloro-4-Hydroxyphenyl)-Anthranilic Acid [periplasm] → proton [cytosol] + N-(2-Methyl-3- Chloro-4-Hydroxyphenyl)-Anthranilic Acid [cytosol]

1004. Tolfenamic Acid M5A diffusion extracellular to periplasm (TLF_A_M5Atex)
   Tolfenamic Acid M5A [extracellular space] ⇌ Tolfenamic Acid M5A [periplasm]

1005. Glucuronate transport in via proton symport Tolfenamic Acid M5A, periplasmatic (TLF_A_M5At2pp)
   proton [periplasm] + Tolfenamic Acid M5A [periplasm] → proton [cytosol] + Tolfenamic Acid M5A [cytosol]

1006. Tolfenamic Acid M5B diffusion extracellular to periplasm (TLF_A_M5Btex)
   Tolfenamic Acid M5B [extracellular space] ⇌ Tolfenamic Acid M5B [periplasm]

1007. Glucuronate transport in via proton symport Tolfenamic Acid M5B, periplasmatic (TLF_A_M5Bt2pp)
   proton [periplasm] + Tolfenamic Acid M5B [periplasm] → proton [cytosol] + Tolfenamic Acid M5B [cytosol]

1008. N-(2-Methyl-3-Chloro-5-Hydroxyphenyl)-Anthranilic Acid  diffusion extracellular to periplasm (TLF_A_M5tex)
   N-(2-Methyl-3-Chloro-5-Hydroxyphenyl)-Anthranilic Acid [extracellular space] ⇌ N-(2-Methyl-3-Chloro-5-Hydroxyphenyl)-Anthranilic Acid [periplasm]

1009. Glucuronate transport in via proton symport N-(2-Methyl-3-Chloro-5-Hydroxyphenyl)-Anthranilic Acid, periplasmatic (TLF_A_M5t2pp)
   proton [periplasm] + N-(2-Methyl-3-Chloro-5-Hydroxyphenyl)-Anthranilic Acid [periplasm] → proton [cytosol] + N-(2-Methyl-3-Chloro-5-Hydroxyphenyl)-Anthranilic Acid [cytosol]

1010. beta-glucuronidase reaction product export N-(2-Methyl-3-Chloro-5-Hydroxyphenyl)-Anthranilic Acid, periplasmatic (TLF_A_M5tepp)
   N-(2-Methyl-3-Chloro-5-Hydroxyphenyl)-Anthranilic Acid [cytosol] → N-(2-Methyl-3-Chloro-5-Hydroxyphenyl)-Anthranilic Acid [periplasm]

1011. N-(2-Carboxy-3-Chlorophenyl)-Anthranilic Acid  diffusion extracellular to periplasm (TLF_A_M6tex)
   N-(2-Carboxy-3-Chlorophenyl)-Anthranilic Acid [extracellular space] ⇌ N-(2-Carboxy-3-Chlorophenyl)-Anthranilic Acid [periplasm]

1012. Glucuronate transport in via proton symport N-(2-Carboxy-3-Chlorophenyl)-Anthranilic Acid, periplasmatic (TLF_A_M6t2pp)
   proton [periplasm] + N-(2-Carboxy-3-Chlorophenyl)-Anthranilic Acid [periplasm] → proton [cytosol] + N-(2-Carboxy-3-Chlorophenyl)-Anthranilic Acid [cytosol]

1013. N-(2-Methyl-3-Chloro-4-Metoxyphenyl)-Anthranilic Acid  diffusion extracellular to periplasm (TLF_A_M9tex)
   N-(2-Methyl-3-Chloro-4-Metoxyphenyl)-Anthranilic Acid [extracellular space] ⇌ N-(2-Methyl-3-Chloro-4-Metoxyphenyl)-Anthranilic Acid [periplasm]

1014. Glucuronate transport in via proton symport N-(2-Methyl-3-Chloro-4-Metoxyphenyl)-Anthranilic Acid, periplasmatic (TLF_A_M9t2pp)
   proton [periplasm] + N-(2-Methyl-3-Chloro-4-Metoxyphenyl)-Anthranilic Acid [periplasm] → proton [cytosol] + N-(2-Methyl-3-Chloro-4-Metoxyphenyl)-Anthranilic Acid [cytosol]

1015. beta-glucuronidase reaction product export Tolfenamic Acid, periplasmatic (TLF_Atepp)
   Tolfenamic Acid [cytosol] → Tolfenamic Acid [periplasm]

1016. Tolfenamic Acid diffusion extracellular to periplasm (TLF_Atex)
   Tolfenamic Acid [extracellular space] ⇌ Tolfenamic Acid [periplasm]

1017. Telmisartan Glucuronide diffusion extracellular to periplasm (TLMS_GLCtex)
   Telmisartan Glucuronide [extracellular space] ⇌ Telmisartan Glucuronide [periplasm]

1018. Glucuronate transport in via proton symport Telmisartan Glucuronide, periplasmatic (TLMS_GLCt2pp)
   proton [periplasm] + Telmisartan Glucuronide [periplasm] → proton [cytosol] + Telmisartan Glucuronide [cytosol]

1019. beta-glucuronidase reaction product export Telmisartan, periplasmatic (TLMStepp)
   Telmisartan [cytosol] → Telmisartan [periplasm]

1020. Telmisartan diffusion extracellular to periplasm (TLMStex)
   Telmisartan [extracellular space] ⇌ Telmisartan [periplasm]

1021. beta-glucuronidase reaction product export thiomethyl-conjugate-acetaminophen, periplasmatic (TMACMPtepp)
   thiomethyl-conjugate-acetaminophen [cytosol] → thiomethyl-conjugate-acetaminophen [periplasm]

1022. thiomethyl-conjugate-acetaminophen diffusion extracellular to periplasm (TMACMPtex)
   thiomethyl-conjugate-acetaminophen [extracellular space] ⇌ thiomethyl-conjugate-acetaminophen [periplasm]

1023. Trimethylamine N-oxide diffusion extracellular to periplasm (TMAOtex)
   Trimethylamine N-oxide [extracellular space] ⇌ Trimethylamine N-oxide [periplasm]

1024. trimethylamine diffusion extracellular to periplasm (TMAtex)
   trimethylamine [extracellular space] ⇌ trimethylamine [periplasm]

1025. Tolcapone N-Acetyl Amino Glucuronide diffusion extracellular to periplasm (TOLCP_AC_GLCtex)
   Tolcapone N-Acetyl Amino Glucuronide [extracellular space] ⇌ Tolcapone N-Acetyl Amino Glucuronide [periplasm]

1026. Glucuronate transport in via proton symport Tolcapone N-Acetyl Amino Glucuronide, periplasmatic (TOLCP_AC_GLCt2pp)
   proton [periplasm] + Tolcapone N-Acetyl Amino Glucuronide [periplasm] → proton [cytosol] + Tolcapone N-Acetyl Amino Glucuronide [cytosol]

1027. beta-glucuronidase reaction product export Tolcapone N-Acetyl Amino Metabolite, periplasmatic (TOLCP_ACtepp)
   Tolcapone N-Acetyl Amino Metabolite [cytosol] → Tolcapone N-Acetyl Amino Metabolite [periplasm]

1028. Tolcapone N-Acetyl Amino Metabolite diffusion extracellular to periplasm (TOLCP_ACtex)
   Tolcapone N-Acetyl Amino Metabolite [extracellular space] ⇌ Tolcapone N-Acetyl Amino Metabolite [periplasm]

1029. Tolcapone Amine Glucuronide diffusion extracellular to periplasm (TOLCP_AM_GLCtex)
   Tolcapone Amine Glucuronide [extracellular space] ⇌ Tolcapone Amine Glucuronide [periplasm]

1030. Glucuronate transport in via proton symport Tolcapone Amine Glucuronide, periplasmatic (TOLCP_AM_GLCt2pp)
   proton [periplasm] + Tolcapone Amine Glucuronide [periplasm] → proton [cytosol] + Tolcapone Amine Glucuronide [cytosol]

1031. beta-glucuronidase reaction product export Tolcapone Amine Derivative, periplasmatic (TOLCP_AMtepp)
   Tolcapone Amine Derivative [cytosol] → Tolcapone Amine Derivative [periplasm]

1032. Tolcapone Amine Derivative diffusion extracellular to periplasm (TOLCP_AMtex)
   Tolcapone Amine Derivative [extracellular space] ⇌ Tolcapone Amine Derivative [periplasm]

1033. Tolcapone 3-Beta-D-Glucuronide diffusion extracellular to periplasm (TOLCP_GLCtex)
   Tolcapone 3-Beta-D-Glucuronide [extracellular space] ⇌ Tolcapone 3-Beta-D-Glucuronide [periplasm]

1034. Glucuronate transport in via proton symport Tolcapone 3-Beta-D-Glucuronide, periplasmatic (TOLCP_GLCt2pp)
   proton [periplasm] + Tolcapone 3-Beta-D-Glucuronide [periplasm] → proton [cytosol] + Tolcapone 3-Beta-D-Glucuronide [cytosol]

1035. beta-glucuronidase reaction product export Tolcapone?Ñ?è, periplasmatic (TOLCPtepp)
   Tolcapone [cytosol] → Tolcapone [periplasm]

1036. Tolcapone?Ñ?è diffusion extracellular to periplasm (TOLCPtex)
   Tolcapone [extracellular space] ⇌ Tolcapone [periplasm]

1037. beta-glucuronidase reaction product export Tempol Hydroxylamine, periplasmatic (TPNOHtepp)
   Tempol Hydroxylamine [cytosol] → Tempol Hydroxylamine [periplasm]

1038. Tempol Hydroxylamine diffusion extracellular to periplasm (TPNOHtex)
   Tempol Hydroxylamine [extracellular space] ⇌ Tempol Hydroxylamine [periplasm]

1039. Tempol 1-O-Glucuronide And 4-O-Glucoside diffusion extracellular to periplasm (TPNO_1GLC_4Gtex)
   Tempol 1-O-Glucuronide And 4-O-Glucoside [extracellular space] ⇌ Tempol 1-O-Glucuronide And 4-O-Glucoside [periplasm]

1040. Glucuronate transport in via proton symport Tempol 1-O-Glucuronide And 4-O-Glucoside, periplasmatic (TPNO_1GLC_4Gt2pp)
   proton [periplasm] + Tempol 1-O-Glucuronide And 4-O-Glucoside [periplasm] → proton [cytosol] + Tempol 1-O-Glucuronide And 4-O-Glucoside [cytosol]

1041. Tempol 4-O-Glucuronide diffusion extracellular to periplasm (TPNO_4GLCtex)
   Tempol 4-O-Glucuronide [extracellular space] ⇌ Tempol 4-O-Glucuronide [periplasm]

1042. Glucuronate transport in via proton symport Tempol 4-O-Glucuronide, periplasmatic (TPNO_4GLCt2pp)
   proton [periplasm] + Tempol 4-O-Glucuronide [periplasm] → proton [cytosol] + Tempol 4-O-Glucuronide [cytosol]

1043. beta-glucuronidase reaction product export Tempol 4-O-Glucoside, periplasmatic (TPNO_4Gtepp)
   Tempol 4-O-Glucoside [cytosol] → Tempol 4-O-Glucoside [periplasm]

1044. Tempol 4-O-Glucoside diffusion extracellular to periplasm (TPNO_4Gtex)
   Tempol 4-O-Glucoside [extracellular space] ⇌ Tempol 4-O-Glucoside [periplasm]

1045. Trehalose diffusion extracellular to periplasm (TREtex)
   Trehalose [extracellular space] ⇌ Trehalose [periplasm]

1046. trehalose transport via PEP:Pyr PTS, periplasmatic (TREptspp), EC 2.7.1.69
   Phosphoenolpyruvate [cytosol] + Trehalose [periplasm] → Pyruvate [cytosol] + alpha,alpha-Trehalose 6-phosphate [cytosol]

1047. L-tryptophan diffusion extracellular to periplasm (TRP_Ltex)
   L-tryptophan [extracellular space] ⇌ L-tryptophan [periplasm]

1048. L-tryptophan reversible transport via proton symport, periplasmatic (TRPt2rpp)
   proton [periplasm] + L-tryptophan [periplasm] ⇌ proton [cytosol] + L-tryptophan [cytosol]

1049. thiomethyl-sulphoxide-acetaminophen-glucuronide diffusion extracellular to periplasm (TSACMGLUCtex)
   thiomethyl-sulphoxide-acetaminophen-glucuronide [extracellular space] ⇌ thiomethyl-sulphoxide-acetaminophen-glucuronide [periplasm]

1050. Glucuronate transport in via proton symport thiomethyl-sulphoxide-acetaminophen-glucuronide, periplasmatic (TSACMGLUCt2pp)
   proton [periplasm] + thiomethyl-sulphoxide-acetaminophen-glucuronide [periplasm] → proton [cytosol] + thiomethyl-sulphoxide-acetaminophen-glucuronide [cytosol]

1051. thiosulfate(2-) diffusion extracellular to periplasm (TSULtex)
   thiosulfate(2-) [extracellular space] ⇌ thiosulfate(2-) [periplasm]

1052. thiosulfate transport via ABC system, periplasmatic (TSULabcpp), EC 3.6.3.25
   ATP [cytosol] + Water [cytosol] + thiosulfate(2-) [periplasm] → ADP [cytosol] + proton [cytosol] + hydrogenphosphate [cytosol] + thiosulfate(2-) [cytosol]

1053. tetradecanoate (n-C14:0) diffusion extracellular to periplasm (TTDCAtex)
   tetradecanoate (n-C14:0) [extracellular space] ⇌ tetradecanoate (n-C14:0) [periplasm]

1054. Tetradecanoate transport via proton symport, periplasmatic (TTDCAt2pp)
   proton [periplasm] + tetradecanoate (n-C14:0) [periplasm] → proton [cytosol] + tetradecanoate (n-C14:0) [cytosol]

1055. L-tyrosine diffusion extracellular to periplasm (TYR_Ltex)
   L-tyrosine [extracellular space] ⇌ L-tyrosine [periplasm]

1056. L-tyrosine reversible transport via proton symport, periplasmatic (TYRt2rpp)
   proton [periplasm] + L-tyrosine [periplasm] ⇌ proton [cytosol] + L-tyrosine [cytosol]

1057. uracil diffusion extracellular to periplasm (URAtex)
   uracil [extracellular space] ⇌ uracil [periplasm]

1058. uracil transport in via proton symport, periplasmatic (URAt2pp)
   proton [periplasm] + uracil [periplasm] → proton [cytosol] + uracil [cytosol]

1059. Uridine diffusion extracellular to periplasm (URItex)
   Uridine [extracellular space] ⇌ Uridine [periplasm]

1060. Uridine Transport in via Proton Symport Reversible, periplasmatic (URIt2rpp)
   proton [periplasm] + Uridine [periplasm] ⇌ proton [cytosol] + Uridine [cytosol]

1061. L-valine diffusion extracellular to periplasm (VAL_Ltex)
   L-valine [extracellular space] ⇌ L-valine [periplasm]

1062. L-valine transport via ABC system, periplasmatic (VALabcpp)
   ATP [cytosol] + Water [cytosol] + L-valine [periplasm] → ADP [cytosol] + proton [cytosol] + hydrogenphosphate [cytosol] + L-valine [cytosol]

1063. L-valine reversible transport via proton symport, periplasmatic (VALt2rpp)
   proton [periplasm] + L-valine [periplasm] ⇌ proton [cytosol] + L-valine [cytosol]

1064. Xanthine diffusion extracellular to periplasm (XANtex)
   Xanthine [extracellular space] ⇌ Xanthine [periplasm]

1065. xanthine transport in via proton symport, periplasmatic (XANt2pp)
   proton [periplasm] + Xanthine [periplasm] → proton [cytosol] + Xanthine [cytosol]

1066. xanthosine diffusion extracellular to periplasm (XTSNtex)
   xanthosine [extracellular space] ⇌ xanthosine [periplasm]

1067. Xanthosine transport via proton symport (periplasm), periplasmatic (XTSNt2rpp)
   proton [periplasm] + xanthosine [periplasm] ⇌ proton [cytosol] + xanthosine [cytosol]

1068. aldehydo-D-xylose diffusion extracellular to periplasm (XYL_Dtex)
   aldehydo-D-xylose [extracellular space] ⇌ aldehydo-D-xylose [periplasm]

1069. D-xylose transport via ABC system, periplasmatic (XYLabcpp)
   ATP [cytosol] + Water [cytosol] + aldehydo-D-xylose [periplasm] → ADP [cytosol] + proton [cytosol] + hydrogenphosphate [cytosol] + aldehydo-D-xylose [cytosol]

1070. D-Xylose Reversible Transport, periplasmatic (XYLtpp)
   aldehydo-D-xylose [periplasm] ⇌ aldehydo-D-xylose [cytosol]

1071. Zinc diffusion extracellular to periplasm (ZN2tex)
   Zinc [extracellular space] ⇌ Zinc [periplasm]

1072. zinc transport via ABC system, periplasmatic (ZNabcpp), EC 3.6.3.5
   ATP [cytosol] + Water [cytosol] + Zinc [periplasm] → ADP [cytosol] + proton [cytosol] + hydrogenphosphate [cytosol] + Zinc [cytosol]